# Cardiolipin Biosynthesis CL(16:0/18:2(9Z,12Z)/18:2(9Z,12Z)/20:4(5Z,8Z,11Z,14Z)) (SMP0092756, PW093777)

Organism: Rattus norvegicus
Category: Metabolic

## Description
Cardiolipin (CL) is an important component of the inner mitochondrial membrane where it constitutes about 20% of the total lipid composition. It is essential for the optimal function of numerous enzymes that are involved in mitochondrial energy metabolism (Wikipedia). Cardiolipin biosynthesis occurs mainly in the mitochondria, but there also exists an alternative synthesis route for CDP-diacylglycerol that takes place in the endoplasmic reticulum. This second route may supplement this pathway. All membrane-localized enzymes are coloured dark green in the image. First, dihydroxyacetone phosphate (or glycerone phosphate) from glycolysis is used by the cytosolic enzyme glycerol-3-phosphate dehydrogenase [NAD(+)] to synthesize sn-glycerol 3-phosphate. Second, the mitochondrial outer membrane enzyme glycerol-3-phosphate acyltransferase esterifies an acyl-group to the sn-1 position of sn-glycerol 3-phosphate to form 1-acyl-sn-glycerol 3-phosphate (lysophosphatidic acid or LPA). Third, the enzyme 1-acyl-sn-glycerol-3-phosphate acyltransferase converts LPA into phosphatidic acid (PA or 1,2-diacyl-sn-glycerol 3-phosphate) by esterifying an acyl-group to the sn-2 position of the glycerol backbone. PA is then transferred to the inner mitochondrial membrane to continue cardiolipin synthesis. Fourth, magnesium-dependent phosphatidate cytidylyltransferase catalyzes the conversion of PA into CDP-diacylglycerol. Fifth, CDP-diacylglycerol--glycerol-3-phosphate 3-phosphatidyltransferase synthesizes phosphatidylglycerophosphate (PGP). Sixth, phosphatidylglycerophosphatase and protein-tyrosine phosphatase dephosphorylates PGP to form phosphatidylglycerol (PG). Last, cardiolipin synthase catalyzes the synthesis of cardiolipin by transferring a phosphatidyl group from a second CDP-diacylglycerol to PG. It requires a divalent metal cation cofactor.

## Reactions
1. NADH + Dihydroxyacetone phosphate + Hydrogen Ion => NAD + Glycerol 3-phosphate; catalysed by Glycerol-3-phosphate dehydrogenase [NAD(+)], cytoplasmic (Gpd1l)
2. Palmityl-CoA + Glycerol 3-phosphate => Coenzyme A + LPA(16:0/0:0); catalysed by Glycerol-3-phosphate acyltransferase 2, mitochondrial (Gpat2)
3. Linoleoyl-CoA + LPA(16:0/0:0) => Coenzyme A + PA(16:0/18:2(9Z,12Z)); catalysed by 1-acylglycerol-3-phosphate O-acyltransferase 1
4. Transport: PA(16:0/18:2(9Z,12Z)) [Mitochondrial Outer Membrane] => PA(16:0/18:2(9Z,12Z)) [Mitochondrial Inner Membrane]
5. Cytidine triphosphate + PA(16:0/18:2(9Z,12Z)) => CDP-DG(16:0/18:2(9Z,12Z)) + Pyrophosphate; catalysed by Phosphatidate cytidylyltransferase (Cds2); EC 2.7.7.41
6. CDP-DG(16:0/18:2(9Z,12Z)) + Glycerol 3-phosphate => Cytidine monophosphate + PGP(16:0/18:2(9Z,12Z)); catalysed by CDP-diacylglycerol--glycerol-3-phosphate 3-phosphatidyltransferase (Pgs1); EC 2.7.8.5
7. Water + PGP(16:0/18:2(9Z,12Z)) => PG(16:0/18:2(9Z,12Z)) + Phosphate; catalysed by Phosphatidylglycerophosphatase and protein-tyrosine phosphatase 1 (Ptpmt1)
8. CDP-DG(18:2(9Z,12Z)/20:4(5Z,8Z,11Z,14Z)) + PG(16:0/18:2(9Z,12Z)) => Cytidine monophosphate + CL(16:0/18:2(9Z,12Z)/18:2(9Z,12Z)/20:4(5Z,8Z,11Z,14Z)); catalysed by Cardiolipin synthase (CMP-forming) (Crls1)

## Linked pathways
Glycolysis via Dihydroxyacetone phosphate

## Proteins
Phosphatidate cytidylyltransferase (Cds2, G3V8W2); Phosphatidylglycerophosphatase and protein-tyrosine phosphatase 1 (Ptpmt1, G3V7B6); CDP-diacylglycerol--glycerol-3-phosphate 3-phosphatidyltransferase (Pgs1, D4A5W8); Cardiolipin synthase (CMP-forming) (Crls1, Q5U2V5); Glycerol-3-phosphate dehydrogenase [NAD(+)] (Gpd1l, D3ZAP9); Glycerol-3-phosphate acyltransferase 2, mitochondrial (Gpat2, D3ZI76); 1-acylglycerol-3-phosphate O-acyltransferase 1

## Metabolites
CDP-DG(16:0/18:2(9Z,12Z)); CDP-DG(18:2(9Z,12Z)/20:4(5Z,8Z,11Z,14Z)); CL(16:0/18:2(9Z,12Z)/18:2(9Z,12Z)/20:4(5Z,8Z,11Z,14Z)); Coenzyme A; Cytidine monophosphate; Cytidine triphosphate; Dihydroxyacetone phosphate; Glycerol 3-phosphate; Hydrogen Ion; LPA(16:0/0:0); Linoleoyl-CoA; NAD; NADH; PA(16:0/18:2(9Z,12Z)); PG(16:0/18:2(9Z,12Z)); PGP(16:0/18:2(9Z,12Z)); Palmityl-CoA; Phosphate; Pyrophosphate; Water